AGORA2 Klebsiella pneumoniae UHKPC23: Glyoxylate and dicarboxylate metabolism
Organism: Klebsiella pneumoniae UHKPC23
19 reactions and 48 genes.
Reactions are grouped by the subsystem they have in other AGORA2 strains.

reaction | equation | compartment | EC | gene rule | PMID
2-Hydroxy-3-oxoadipate glyoxylate-lyase (carboxylating) | 2-Hydroxy-3-oxoadipate + CO2 ⇌ 2-Oxoglutarate + glyoxylate + H+ | cytoplasm | - | HK30_RS00600 | -
Glyoxylate Oxidase | glyoxylate + H2O + NAD+ → 2 H+ + NADH + oxalate(2-) | cytoplasm | - | HK30_RS09145 or WP_004152003.1 or WP_004150814.1 or WP_004151568.1 or WP_004151779.1 or WP_004151810.1 or HK30_RS24435 or WP_004151035.1 or HK30_RS14800 or WP_002901243.1 or WP_002915818.1 | -
Glyoxylate synthase, reversible | CoA + H+ + L-malate ⇌ Acetyl-CoA + glyoxylate + H2O | cytoplasm | 2.3.3.9 | 1284788.3.4606_44.peg | -
Glycolate dehydrogenase (NAD) | glyoxylate + H+ + NADH → glycolate + NAD+ | cytoplasm | 1.1.1.26 | unknown gene and WP_002901726.1 | -
Glycolate Dehydrogenase (NADP) | glyoxylate + H+ + NADPH → glycolate + NADP+ | cytoplasm | 1.1.1.79 | unknown gene and WP_002901726.1 | -
N,N-Dimethylformamide amidohydrolase | DMF|N,N-Dimethylmethanamide|N,N-Dimethylformamide + H2O ⇌ Dimethylamine + Formate | cytoplasm | - | HK30_RS13630 | -
Formate Dehydrogenase | Formate + NAD+ → CO2 + NADH | cytoplasm | 1.2.1.2 | HK30_RS07670 or HK30_RS07685 or HK30_RS07680 or HK30_RS07675 or HK30_RS19250 or HK30_RS11400 or HK30_RS11395 or HK30_RS11385 or HK30_RS11390 or HK30_RS11405 | -
formamidase | Formamide + H2O → Formate + Ammonium | cytoplasm | 3.5.1.49 | - | -
Glycolaldehyde Dehydrogenase | glycolaldehyde + H2O + NAD+ → glycolate + 2 H+ + NADH | cytoplasm | 1.2.1.21 | HK30_RS24985 | -
Glycoaldehyde:CO2 ligase | CO2 + glycolaldehyde → H+ + 3-hydroxypyruvate | cytoplasm | 4.1.1.40 | HK30_RS11630 or HK30_RS25210 or WP_002882947.1 or HK30_RS01455 or HK30_RS09975 or WP_004143067.1 or WP_002916291.1 | -
hydroxypyruvate isomerase | 3-hydroxypyruvate ⇌ 2-Hydroxy-3-oxopropanoate | cytoplasm | 5.3.1.22 | HK30_RS18050 | -
tartronate semialdehyde reductase irreversible | 2-Hydroxy-3-oxopropanoate + H+ + NADH → D-glycerate + NAD+ | cytoplasm | - | WP_002917952.1 or HK30_RS21285 or HK30_RS21285 or WP_002917952.1 | -
Glycerate Kinase | ATP + D-glycerate → D-Glycerate 2-phosphate + ADP + H+ | cytoplasm | 2.7.1.165, 2.7.1.31 | WP_002907739.1 or HK30_RS14240 or HK30_RS19055 | -
(R,R)-tartrate carboxy-lyase (D-glycerate-forming) | H+ + L-tartrate ⇌ CO2 + D-glycerate | cytoplasm | 4.1.1.73 | (HK30_RS05320 or HK30_RS21460) and (HK30_RS05320 or HK30_RS21460) | -
tartronate semialdehyde reductase, NADP | 2-Hydroxy-3-oxopropanoate + H+ + NADPH ⇌ D-glycerate + NADP+ | cytoplasm | 1.1.1.60 | HK30_RS21285 or WP_002917952.1 or HK30_RS21285 or WP_002917952.1 | -
lacaldehyde reductase (S-propane-1,2-diol forming) | H+ + (S)-lactaldehyde + NADH ⇌ (S)-propane-1,2-diol + NAD+ | cytoplasm | 1.1.1.77 | WP_004151075.1 or WP_002882871.1 or HK30_RS10875 or HK30_RS10875 or WP_004151075.1 or WP_002882871.1 | -
Phosphoglycolate Phosphatase | 2-phosphonatoglycolate(3-) + H2O → glycolate + phosphate | cytoplasm | 3.1.3.18 | WP_002920257.1 or HK30_RS16290 | -
tartrate dehydrogenase | NAD+ + L-tartrate ⇌ H+ + NADH + Oxaloglycolate | cytoplasm | 1.1.1.93 | ((HK30_RS21460 or HK30_RS05320) and (HK30_RS05320 or HK30_RS21460)) or WP_002901724.1 or WP_002898577.1 or HK30_RS21460 or HK30_RS05320 | -
meso-Tartaric acid:NAD+ oxidoreductase | NAD+ + meso-Tartrate ⇌ H+ + NADH + Oxaloglycolate | cytoplasm | 1.1.1.93 | ((HK30_RS21460 or HK30_RS05320) and (HK30_RS05320 or HK30_RS21460)) or HK30_RS21460 or WP_002898577.1 or WP_002901724.1 or HK30_RS05320 | -

Genes: HK30_RS00600, HK30_RS13630, HK30_RS07670, HK30_RS07685, HK30_RS07680, HK30_RS07675, HK30_RS19250, HK30_RS11400, HK30_RS11395, HK30_RS11385, HK30_RS11390, HK30_RS11405, HK30_RS24985, HK30_RS11630, HK30_RS25210, WP_002882947.1, HK30_RS01455, HK30_RS09975, WP_004143067.1, WP_002916291.1, HK30_RS09145, WP_004152003.1, WP_004150814.1, WP_004151568.1, WP_004151779.1, WP_004151810.1, HK30_RS24435, WP_004151035.1, HK30_RS14800, WP_002901243.1, WP_002915818.1, 1284788.3.4606_44.peg, WP_002907739.1, HK30_RS14240, HK30_RS19055, WP_002901726.1, HK30_RS18050, WP_004151075.1, WP_002882871.1, HK30_RS10875, WP_002920257.1, HK30_RS16290, HK30_RS05320, HK30_RS21460, WP_002901724.1, WP_002898577.1, WP_002917952.1, HK30_RS21285